One subsystem of AGORA 1.03 Neisseria flavescens SK114, a genome-scale metabolic model of Neisseria flavescens SK114: 5 reactions and 6 genes.

1. Glutamine-Fructose-6-Phosphate Transaminase, EC 2.6.1.16
   D-Fructose 6-phosphate + L-glutamine => D-Glucosamine 6-phosphate + L-glutamate(1-)  (cytosol)
   Genes: 596320.3.peg.1912

2. UDP-N-Acetylglucosamine Diphosphorylase, EC 2.7.7.23
   N-Acetyl-D-glucosamine 1-phosphate + proton + UTP => Diphosphate + UDP-N-acetyl-alpha-D-glucosamine(2-)  (cytosol)
   Genes: 596320.3.peg.1914

3. UDP-N-Acetylglucosamine 4-Epimerase, EC 5.1.3.2, 5.1.3.7
   UDP-N-acetyl-alpha-D-glucosamine(2-) <=> UDP-N-acetyl-D-galactosamine(2-)  (cytosol)
   Genes: g.2606.peg.1001

4. UDP-N-acetylglucosamine acyltransferase, EC 2.3.1.129
   (R)-3-Hydroxytetradecanoyl-[acyl-carrier protein] + UDP-N-acetyl-alpha-D-glucosamine(2-) <=> acyl carrier protein + UDP-3-O-(3-hydroxytetradecanoyl)-N-acetylglucosamine  (cytosol)
   Genes: g.2606.peg.431 or g.2606.peg.1742

5. UDP-N-acetylglucosamine 1-carboxyvinyltransferase (EC 2.5.1.7)
   Phosphoenolpyruvate + UDP-N-acetyl-alpha-D-glucosamine(2-) <=> hydrogenphosphate + UDP-N-acetyl-3-O-(1-carboxyvinyl)-D-glucosamine  (cytosol)
   Genes: g.2606.peg.1215

Genes: 596320.3.peg.1912, g.2606.peg.1001, g.2606.peg.431, g.2606.peg.1742, g.2606.peg.1215, 596320.3.peg.1914

Subsystem: Aminosugar metabolism